Anthocyanin biosynthesis in Ligilactobacillus agilis
Subsystem of Lactobacillus agilis strain UMNLA4 (Tjmoutinho/Lactobacillus), a genome-scale metabolic model of Ligilactobacillus agilis. It holds 6 reactions and 1 gene.
The model file names no subsystems; reactions are grouped by the subsystem or pathway that their identifiers have in BiGG, VMH, KEGG or MetaCyc, so a group may be only a fragment of its pathway.

1. hydroxycinnamoyl-CoA:anthocyanidin 3,5-diglucoside 5-O-glucoside-6'''-O-hydroxycinnamoyltransferase (rxn07670_c), EC 2.3.1.153
   4-Coumaroyl-CoA + Pelargonin ⇌ CoA + Pelargonidin 3-O-beta-D-glucoside 5-O-(6-coumaroyl-beta-D-glucoside)  (cytosol)
   Genes: 1601_._13_._peg_._984

2. hydroxycinnamoyl-CoA:anthocyanidin 3,5-diglucoside 5-O-glucoside-6'''-O-hydroxycinnamoyltransferase (rxn07721_c), EC 2.3.1.153
   Caffeoyl-CoA + Cyanin ⇌ CoA + Cyanidin 3-glucoside 5-caffeoylglucoside  (cytosol)
   Genes: 1601_._13_._peg_._984

3. hydroxycinnamoyl-CoA:anthocyanidin 3,5-diglucoside 5-O-glucoside-6'''-O-hydroxycinnamoyltransferase (rxn07734_c), EC 2.3.1.153
   Caffeoyl-CoA + Delphin ⇌ CoA + Delphinidin 3-glucoside 5-caffoyl-glucoside  (cytosol)
   Genes: 1601_._13_._peg_._984

4. hydroxycinnamoyl-CoA:anthocyanidin 3,5-diglucoside 5-O-glucoside-6'''-O-hydroxycinnamoyltransferase (rxn07673_c), EC 2.3.1.153
   4-Coumaroyl-CoA + Delphin ⇌ CoA + Delphinidin 3-O-beta-D-glucoside 5-O-(6-coumaroyl-beta-D-glucoside)  (cytosol)
   Genes: 1601_._13_._peg_._984

5. hydroxycinnamoyl-CoA:anthocyanidin 3,5-diglucoside 5-O-glucoside-6'''-O-hydroxycinnamoyltransferase (rxn07720_c), EC 2.3.1.153
   Caffeoyl-CoA + Pelargonin ⇌ CoA + Pelargonidin 3-glucoside 5-caffeoylglucoside  (cytosol)
   Genes: 1601_._13_._peg_._984

6. hydroxycinnamoyl-CoA:anthocyanidin 3,5-diglucoside 5-O-glucoside-6'''-O-hydroxycinnamoyltransferase (rxn07672_c), EC 2.3.1.153
   4-Coumaroyl-CoA + Cyanin ⇌ CoA + Cyanidin 3-O-beta-D-glucoside 5-O-(6-coumaroyl-beta-D-glucoside)  (cytosol)
   Genes: 1601_._13_._peg_._984